Cardiolipin Biosynthesis CL(18:0/14:0/22:5(7Z,10Z,13Z,16Z,19Z)/22:5(7Z,10Z,13Z,16Z,19Z)) (SMP0289382)

Organism: Mus musculus
Category: Metabolite Pathway / Metabolic

Description:
Cardiolipin (CL) is an important component of the inner mitochondrial membrane where it constitutes about 20% of the total lipid composition. It is essential for the optimal function of numerous enzymes that are involved in mitochondrial energy metabolism (Wikipedia). Cardiolipin biosynthesis occurs mainly in the mitochondria, but there also exists an alternative synthesis route for CDP-diacylglycerol that takes place in the endoplasmic reticulum. This second route may supplement this pathway. All membrane-localized enzymes are coloured dark green in the image. First, dihydroxyacetone phosphate (or glycerone phosphate) from glycolysis is used by the cytosolic enzyme glycerol-3-phosphate dehydrogenase [NAD(+)] to synthesize sn-glycerol 3-phosphate. Second, the mitochondrial outer membrane enzyme glycerol-3-phosphate acyltransferase esterifies an acyl-group to the sn-1 position of sn-glycerol 3-phosphate to form 1-acyl-sn-glycerol 3-phosphate (lysophosphatidic acid or LPA). Third, the enzyme 1-acyl-sn-glycerol-3-phosphate acyltransferase converts LPA into phosphatidic acid (PA or 1,2-diacyl-sn-glycerol 3-phosphate) by esterifying an acyl-group to the sn-2 position of the glycerol backbone. PA is then transferred to the inner mitochondrial membrane to continue cardiolipin synthesis. Fourth, magnesium-dependent phosphatidate cytidylyltransferase catalyzes the conversion of PA into CDP-diacylglycerol. Fifth, CDP-diacylglycerol--glycerol-3-phosphate 3-phosphatidyltransferase synthesizes phosphatidylglycerophosphate (PGP). Sixth, phosphatidylglycerophosphatase and protein-tyrosine phosphatase dephosphorylates PGP to form phosphatidylglycerol (PG). Last, cardiolipin synthase catalyzes the synthesis of cardiolipin by transferring a phosphatidyl group from a second CDP-diacylglycerol to PG. It requires a divalent metal cation cofactor.

Reactions among these elements:
1. Dihydroxyacetone phosphate + NADH => Glycerol 3-phosphate + NAD; enzyme: Glycerol-3-phosphate dehydrogenase [NAD(+)], cytoplasmic (Gpd1)

Proteins:
Glycerol-3-phosphate dehydrogenase [NAD(+)], cytoplasmic (Gpd1, P13707); Glycerol-3-phosphate dehydrogenase [NAD(+)], cytoplasmic (Gpd1, Q5DTS5); 1-Acyl-sn-glycerol-3-phosphate acyltransferase epsilon (Agpat5, Q9D1E8); 1-acyl-sn-glycerol-3-phosphate acyltransferase epsilon (Agpat5, Q8CGN6); Phosphatidate cytidylyltransferase 2 (Cds2, Q99L43); Phosphatidate cytidylyltransferase 2 (Cds2, Q6NSU1); CDP-diacylglycerol--glycerol-3-phosphate 3-phosphatidyltransferase, mitochondrial (Pgs1, Q8BHF7); CDP-diacylglycerol--glycerol-3-phosphate 3-phosphatidyltransferase, mitochondrial (Pgs1, Q8R4R7); Phosphatidylglycerophosphatase and protein-tyrosine phosphatase 1 (Ptpmt1, Q66GT5); Phosphatidylglycerophosphatase and protein-tyrosine phosphatase 1 (Ptpmt1, Q9D622); Glycerol-3-phosphate acyltransferase; Cardiolipin synthase

Genes in the diagram:
Gpam, Crls1

Metabolites:
CDP-DG(18:0/14:0); CDP-DG(22:5(7Z,10Z,13Z,16Z,19Z)/22:5(7Z,10Z,13Z,16Z,19Z)); Coenzyme A; Cytidine monophosphate; Cytidine triphosphate; Dihydroxyacetone phosphate; Glycerol 3-phosphate; Heptadecanoyl-CoA; Hydrogen Ion; LysoPA(18:0/0:0); NAD; NADH; PA(18:0/14:0); PG(16:0/16:0); PGP(18:0/14:0); Phosphate; Pyrophosphate; Tetradecanoyl-CoA ; Water

References:
PMID 3027100, PMID 3755721, PMID 3015943, PMID 1721057, PMID 16682971, PMID 16141072